One subsystem of Path2Models BMID000000142649, a genome-scale metabolic model of Enterococcus faecalis (strain ATCC 47077 / OG1RF): 4 reactions and 5 genes.
The model assigns no subsystems; reactions are grouped by the KEGG pathway of their KEGG reaction, so a group may be only a fragment of its pathway. Arrows are two-way because the pipeline did not curate directions.

reaction | equation | compartment | EC | gene rule | PMID
acetyl-CoA:phosphate acetyltransferase | CoA + acetyl phosphate(2-) <-> acetyl-CoA(4-) + phosphate | intracellular | 2.3.1.8 | OG1RF_10676 | -
ATP:acetate phosphotransferase | acetyl phosphate(2-) + ADP <-> acetate + ATP | intracellular | 2.7.2.1, 2.7.2.15 | OG1RF_11644 | -
L-glutamate:NAD+ oxidoreductase (deaminating) | H2O + NAD(+) + L-glutamate <-> H(+) + NADH(2-) + NH4(+) + 2-oxoglutarate | intracellular | 1.4.1.2, 1.4.1.3, 1.4.1.4 | OG1RF_11203 or OG1RF_11941 | -
L-Alanine:NAD+ oxidoreductase (deaminating) | H2O + L-alanine zwitterion + NAD(+) <-> H(+) + NADH(2-) + NH4(+) + pyruvate | intracellular | 1.4.1.1 | OG1RF_11085 | -

Subsystem: Taurine and hypotaurine metabolism